Organism: Mus musculus
Category: Metabolic
Propagated by homology from PW017567

Summary:
A triglyceride (TG, triacylglycerol, TAG, or triacylglyceride) is an ester derived from glycerol and three fatty acids. Triglycerides are the main constituents of body fat in humans and other animals, as well as vegetable fat. They are also present in the blood to enable the bidirectional transference of adipose fat and blood glucose from the liver, and are a major component of human skin oils. (Wikipedia) De novo biosynthesis of triglycerides is also known as the phosphatidic acid pathway, and it is mainly associated with the liver and adipose tissue. All membrane-localized enzymes are coloured dark green in the image. First, dihydroxyacetone phosphate (or glycerone phosphate) from glycolysis is used by the cytosolic enzyme glycerol-3-phosphate dehydrogenase [NAD(+)] to synthesize sn-glycerol 3-phosphate. Second, the mitochondrial outer membrane enzyme glycerol-3-phosphate acyltransferase esterifies an acyl-group to the sn-1 position of sn-glycerol 3-phosphate to form 1-acyl-sn-glycerol 3-phosphate (lysophosphatidic acid or LPA). The next three steps are localized to the endoplasmic reticulum membrane. The enzyme 1-acyl-sn-glycerol-3-phosphate acyltransferase converts LPA into phosphatidic acid (1,2-diacyl-sn-glycerol 3-phosphate) by esterifying an acyl-group to the sn-2 position of the glycerol backbone. Next, magnesium-dependent phosphatidate phosphatase catalyzes the conversion of phosphatidic acid into diacylglycerol. Last, the enzyme diacylglycerol O-acyltransferase synthesizes triacylglycerol from diacylglycerol and a fatty acyl-CoA.

Reactions among these elements:
1. Dihydroxyacetone phosphate + NADH => Glycerol 3-phosphate + NAD; enzyme: Glycerol-3-phosphate dehydrogenase [NAD(+)], cytoplasmic (Gpd1)
2. Tetradecanoyl-CoA  + Glycerol 3-phosphate => Coenzyme A + LysoPA(14:0/0:0); enzyme: Glycerol-3-phosphate acyltransferase (Gpam), glycerol-3-phosphate acyltransferase
3. LysoPA(14:0/0:0) + Docosadienoyl-CoA => Coenzyme A + PA(14:0/22:2(13Z,16Z)); enzyme: 1-Acyl-sn-glycerol-3-phosphate acyltransferase (Agpat2)
4. PA(14:0/22:2(13Z,16Z)) + Water => DG(14:0/22:2(13Z,16Z)/0:0) + Phosphate; enzyme: Phosphatidate phosphatase (Lpin1)
5. DG(14:0/22:2(13Z,16Z)/0:0) + Meadoyl-CoA => TG(14:0/22:2(13Z,16Z)/20:3(5Z,8Z,11Z)) + Coenzyme A; enzyme: Diacylglycerol O-acyltransferase

Proteins:
Glycerol-3-phosphate dehydrogenase [NAD(+)], cytoplasmic (Gpd1, P13707)

Metabolites:
Coenzyme A; DG(14:0/22:2(13Z,16Z)/0:0); Dihydroxyacetone phosphate; Docosadienoyl-CoA; Glycerol 3-phosphate; Hydrogen Ion; LysoPA(14:0/0:0); Meadoyl-CoA; NAD; NADH; PA(14:0/22:2(13Z,16Z)); Phosphate; Tetradecanoyl-CoA ; TG(14:0/22:2(13Z,16Z)/20:3(5Z,8Z,11Z)); Water

Pathway: De Novo Triacylglycerol Biosynthesis TG(14:0/22:2(13Z,16Z)/20:3(5Z,8Z,11Z)) (PW133764)